A KEGG organism pathway
Organism: Staphylococcus hominis (Prokaryotes > Bacteria > Bacilli > Staphylococcus)
Derived from the reference map by orthology, which does not show that the pathway is active here.

## Reaction sequence 1
(1) Acetyl-[acyl-carrier protein] + Malonyl-[acyl-carrier protein] => Acetoacetyl-[acp]. Acetyl-[acyl-carrier protein] + Malonyl-[acyl-carrier protein] <=> Acetoacetyl-[acp] + CO2 + Acyl-carrier protein (R04355, EC 2.3.1.179). Catalysed by 3-oxoacyl-[acyl-carrier-protein] synthase II: fabF (EGX58_01935).
(2) Acetoacetyl-[acp] => (3R)-3-Hydroxybutanoyl-[acyl-carrier protein]. (3R)-3-Hydroxybutanoyl-[acyl-carrier protein] + NADP+ <=> Acetoacetyl-[acp] + NADPH + H+ (R04533, EC 1.1.1.100). Catalysed by 3-oxoacyl-[acyl-carrier protein] reductase: EGX58_00385, fabG (EGX58_00630), EGX58_05775.
(3) (3R)-3-Hydroxybutanoyl-[acyl-carrier protein] => But-2-enoyl-[acyl-carrier protein]. (3R)-3-Hydroxybutanoyl-[acyl-carrier protein] <=> But-2-enoyl-[acyl-carrier protein] + H2O (R04428, EC 4.2.1.59). Catalysed by 3-hydroxyacyl-[acyl-carrier-protein] dehydratase: EGX58_08130.
(4) But-2-enoyl-[acyl-carrier protein] => Butyryl-[acp]. Butyryl-[acp] + NAD+ <=> But-2-enoyl-[acyl-carrier protein] + NADH + H+ (R04429, EC 1.3.1.9). Catalysed by enoyl-[acyl-carrier protein] reductase I: fabI (EGX58_01830). Alternatively: Butyryl-[acp] + NADP+ <=> But-2-enoyl-[acyl-carrier protein] + NADPH + H+ (R04430, EC 1.3.1.10). Catalysed by enoyl-[acyl-carrier protein] reductase I: fabI.
(5) Butyryl-[acp] + Malonyl-[acyl-carrier protein] => 3-Oxohexanoyl-[acp]. Butyryl-[acp] + Malonyl-[acyl-carrier protein] <=> 3-Oxohexanoyl-[acp] + CO2 + Acyl-carrier protein (R04952, EC 2.3.1.179). Catalysed by 3-oxoacyl-[acyl-carrier-protein] synthase II: fabF.
(6) 3-Oxohexanoyl-[acp] => (3R)-3-Hydroxyhexanoyl-[acyl-carrier protein]. (3R)-3-Hydroxyhexanoyl-[acyl-carrier protein] + NADP+ <=> 3-Oxohexanoyl-[acp] + NADPH + H+ (R04953, EC 1.1.1.100). Catalysed by 3-oxoacyl-[acyl-carrier protein] reductase: EGX58_00385, fabG, EGX58_05775.
(7) (3R)-3-Hydroxyhexanoyl-[acyl-carrier protein] => trans-Hex-2-enoyl-[acp]. (3R)-3-Hydroxyhexanoyl-[acyl-carrier protein] <=> trans-Hex-2-enoyl-[acp] + H2O (R04954, EC 4.2.1.59). Catalysed by 3-hydroxyacyl-[acyl-carrier-protein] dehydratase: EGX58_08130.
(8) trans-Hex-2-enoyl-[acp] => Hexanoyl-[acp]. Hexanoyl-[acp] + NAD+ <=> trans-Hex-2-enoyl-[acp] + NADH + H+ (R04955, EC 1.3.1.9). Catalysed by enoyl-[acyl-carrier protein] reductase I: fabI. Alternatively: Hexanoyl-[acp] + NADP+ <=> trans-Hex-2-enoyl-[acp] + NADPH + H+ (R04956, EC 1.3.1.10). Catalysed by enoyl-[acyl-carrier protein] reductase I: fabI.
(9) Hexanoyl-[acp] + Malonyl-[acyl-carrier protein] => 3-Oxooctanoyl-[acp]. Hexanoyl-[acp] + Malonyl-[acyl-carrier protein] <=> 3-Oxooctanoyl-[acp] + CO2 + Acyl-carrier protein (R04957, EC 2.3.1.179). Catalysed by 3-oxoacyl-[acyl-carrier-protein] synthase II: fabF.
(10) 3-Oxooctanoyl-[acp] => (3R)-3-Hydroxyoctanoyl-[acyl-carrier protein]. (3R)-3-Hydroxyoctanoyl-[acyl-carrier protein] + NADP+ <=> 3-Oxooctanoyl-[acp] + NADPH + H+ (R04536, EC 1.1.1.100). Catalysed by 3-oxoacyl-[acyl-carrier protein] reductase: EGX58_00385, fabG, EGX58_05775.
(11) (3R)-3-Hydroxyoctanoyl-[acyl-carrier protein] => trans-Oct-2-enoyl-[acp]. (3R)-3-Hydroxyoctanoyl-[acyl-carrier protein] <=> trans-Oct-2-enoyl-[acp] + H2O (R04537, EC 4.2.1.59). Catalysed by 3-hydroxyacyl-[acyl-carrier-protein] dehydratase: EGX58_08130.
(12) trans-Oct-2-enoyl-[acp] => Octanoyl-[acp]. Octanoyl-[acp] + NAD+ <=> trans-Oct-2-enoyl-[acp] + NADH + H+ (R04958, EC 1.3.1.9). Catalysed by enoyl-[acyl-carrier protein] reductase I: fabI. Alternatively: Octanoyl-[acp] + NADP+ <=> trans-Oct-2-enoyl-[acp] + NADPH + H+ (R04959, EC 1.3.1.10). Catalysed by enoyl-[acyl-carrier protein] reductase I: fabI.
(13) Octanoyl-[acp] + Malonyl-[acyl-carrier protein] => 3-Oxodecanoyl-[acp]. Octanoyl-[acp] + Malonyl-[acyl-carrier protein] <=> 3-Oxodecanoyl-[acp] + CO2 + Acyl-carrier protein (R04960, EC 2.3.1.179). Catalysed by 3-oxoacyl-[acyl-carrier-protein] synthase II: fabF.
(14) 3-Oxodecanoyl-[acp] => (3R)-3-Hydroxydecanoyl-[acyl-carrier protein]. (3R)-3-Hydroxydecanoyl-[acyl-carrier protein] + NADP+ <=> 3-Oxodecanoyl-[acp] + NADPH (R04534, EC 1.1.1.100). Catalysed by 3-oxoacyl-[acyl-carrier protein] reductase: EGX58_00385, fabG, EGX58_05775.
(15) (3R)-3-Hydroxydecanoyl-[acyl-carrier protein] => trans-Dec-2-enoyl-[acp]. (3R)-3-Hydroxydecanoyl-[acyl-carrier protein] <=> trans-Dec-2-enoyl-[acp] + H2O (R04535, EC 4.2.1.59). Catalysed by 3-hydroxyacyl-[acyl-carrier-protein] dehydratase: EGX58_08130.
(16) trans-Dec-2-enoyl-[acp] => Decanoyl-[acp]. Decanoyl-[acp] + NAD+ <=> trans-Dec-2-enoyl-[acp] + NADH + H+ (R04961, EC 1.3.1.9). Catalysed by enoyl-[acyl-carrier protein] reductase I: fabI. Alternatively: Decanoyl-[acp] + NADP+ <=> trans-Dec-2-enoyl-[acp] + NADPH + H+ (R04962, EC 1.3.1.10). Catalysed by enoyl-[acyl-carrier protein] reductase I: fabI.
(17) Decanoyl-[acp] + Malonyl-[acyl-carrier protein] => 3-Oxododecanoyl-[acp]. Decanoyl-[acp] + Malonyl-[acyl-carrier protein] <=> 3-Oxododecanoyl-[acp] + CO2 + Acyl-carrier protein (R04963, EC 2.3.1.179). Catalysed by 3-oxoacyl-[acyl-carrier-protein] synthase II: fabF.
(18) 3-Oxododecanoyl-[acp] => (3R)-3-Hydroxydodecanoyl-[acyl-carrier protein]. (3R)-3-Hydroxydodecanoyl-[acyl-carrier protein] + NADP+ <=> 3-Oxododecanoyl-[acp] + NADPH + H+ (R04964, EC 1.1.1.100). Catalysed by 3-oxoacyl-[acyl-carrier protein] reductase: EGX58_00385, fabG, EGX58_05775.
(19) (3R)-3-Hydroxydodecanoyl-[acyl-carrier protein] => trans-Dodec-2-enoyl-[acp]. (3R)-3-Hydroxydodecanoyl-[acyl-carrier protein] <=> trans-Dodec-2-enoyl-[acp] + H2O (R04965, EC 4.2.1.59). Catalysed by 3-hydroxyacyl-[acyl-carrier-protein] dehydratase: EGX58_08130.
(20) trans-Dodec-2-enoyl-[acp] => Dodecanoyl-[acyl-carrier protein]. Dodecanoyl-[acyl-carrier protein] + NAD+ <=> trans-Dodec-2-enoyl-[acp] + NADH + H+ (R04724, EC 1.3.1.9). Catalysed by enoyl-[acyl-carrier protein] reductase I: fabI. Alternatively: Dodecanoyl-[acyl-carrier protein] + NADP+ <=> trans-Dodec-2-enoyl-[acp] + NADPH + H+ (R04725, EC 1.3.1.10). Catalysed by enoyl-[acyl-carrier protein] reductase I: fabI.
(21) Dodecanoyl-[acyl-carrier protein] + Malonyl-[acyl-carrier protein] => 3-Oxotetradecanoyl-[acp]. Dodecanoyl-[acyl-carrier protein] + Malonyl-[acyl-carrier protein] <=> 3-Oxotetradecanoyl-[acp] + CO2 + Acyl-carrier protein (R04726, EC 2.3.1.179). Catalysed by 3-oxoacyl-[acyl-carrier-protein] synthase II: fabF.
(22) 3-Oxotetradecanoyl-[acp] => (3R)-3-Hydroxytetradecanoyl-[acyl-carrier protein]. (3R)-3-Hydroxytetradecanoyl-[acyl-carrier protein] + NADP+ <=> 3-Oxotetradecanoyl-[acp] + NADPH + H+ (R04566, EC 1.1.1.100). Catalysed by 3-oxoacyl-[acyl-carrier protein] reductase: EGX58_00385, fabG, EGX58_05775.
(23) (3R)-3-Hydroxytetradecanoyl-[acyl-carrier protein] => trans-Tetradec-2-enoyl-[acp]. (3R)-3-Hydroxytetradecanoyl-[acyl-carrier protein] <=> trans-Tetradec-2-enoyl-[acp] + H2O (R04568, EC 4.2.1.59). Catalysed by 3-hydroxyacyl-[acyl-carrier-protein] dehydratase: EGX58_08130.
(24) trans-Tetradec-2-enoyl-[acp] => Tetradecanoyl-[acp]. Tetradecanoyl-[acp] + NAD+ <=> trans-Tetradec-2-enoyl-[acp] + NADH + H+ (R04966, EC 1.3.1.9). Catalysed by enoyl-[acyl-carrier protein] reductase I: fabI. Alternatively: Tetradecanoyl-[acp] + NADP+ <=> trans-Tetradec-2-enoyl-[acp] + NADPH + H+ (R04967, EC 1.3.1.10). Catalysed by enoyl-[acyl-carrier protein] reductase I: fabI.
(25) Tetradecanoyl-[acp] + Malonyl-[acyl-carrier protein] => 3-Oxohexadecanoyl-[acp]. Tetradecanoyl-[acp] + Malonyl-[acyl-carrier protein] <=> 3-Oxohexadecanoyl-[acp] + CO2 + Acyl-carrier protein (R04968, EC 2.3.1.179). Catalysed by 3-oxoacyl-[acyl-carrier-protein] synthase II: fabF.
(26) 3-Oxohexadecanoyl-[acp] => (3R)-3-Hydroxypalmitoyl-[acyl-carrier protein]. (3R)-3-Hydroxypalmitoyl-[acyl-carrier protein] + NADP+ <=> 3-Oxohexadecanoyl-[acp] + NADPH + H+ (R04543, EC 1.1.1.100). Catalysed by 3-oxoacyl-[acyl-carrier protein] reductase: EGX58_00385, fabG, EGX58_05775.
(27) (3R)-3-Hydroxypalmitoyl-[acyl-carrier protein] => trans-Hexadec-2-enoyl-[acp]. (3R)-3-Hydroxypalmitoyl-[acyl-carrier protein] <=> trans-Hexadec-2-enoyl-[acp] + H2O (R04544, EC 4.2.1.59). Catalysed by 3-hydroxyacyl-[acyl-carrier-protein] dehydratase: EGX58_08130.
(28) trans-Hexadec-2-enoyl-[acp] => Hexadecanoyl-[acp]. Hexadecanoyl-[acp] + NAD+ <=> trans-Hexadec-2-enoyl-[acp] + NADH + H+ (R04969, EC 1.3.1.9). Catalysed by enoyl-[acyl-carrier protein] reductase I: fabI. Alternatively: Hexadecanoyl-[acp] + NADP+ <=> trans-Hexadec-2-enoyl-[acp] + NADPH + H+ (R04970, EC 1.3.1.10). Catalysed by enoyl-[acyl-carrier protein] reductase I: fabI.

## Reaction sequence 2 (genes listed for only part of it)
(1) Acetyl-CoA => Malonyl-CoA. ATP + Acetyl-CoA + HCO3- <=> ADP + Orthophosphate + Malonyl-CoA (R00742, EC 6.4.1.2). Catalysed by acetyl-CoA carboxylase, biotin carboxylase subunit: EGX58_09995, accC (EGX58_10365); acetyl-CoA carboxylase carboxyl transferase subunit alpha: EGX58_09580; acetyl-CoA carboxylase carboxyl transferase subunit beta: EGX58_09575; acetyl-CoA carboxylase biotin carboxyl carrier protein: EGX58_09990, accB (EGX58_10360).
(2) Malonyl-CoA => Malonyl-[acyl-carrier protein]. Malonyl-CoA + Acyl-carrier protein <=> CoA + Malonyl-[acyl-carrier protein] (R01626, EC 2.3.1.39). Catalysed by [acyl-carrier-protein] S-malonyltransferase: fabD (EGX58_00635).
(3) From the substrate of step 1: Acetyl-CoA => Acetyl-[acyl-carrier protein]. Reaction R01624. No gene is listed for this step.
(4) Acetyl-[acyl-carrier protein] + Malonyl-[acyl-carrier protein] => Acetoacetyl-[acp]. Reaction R04355 (fabF), as in step 1 of reaction sequence 1.
* Alternative to steps 3-4: Acetyl-CoA + Malonyl-[acyl-carrier protein] => Acetoacetyl-[acp]. Acetyl-CoA + Malonyl-[acyl-carrier protein] <=> Acetoacetyl-[acp] + CoA + CO2 (R10707, EC 2.3.1.180). Catalysed by 3-oxoacyl-[acyl-carrier-protein] synthase III: EGX58_01940.

## Further reactions
* 3-Oxohexanoyl-CoA <=> Butanoyl-CoA + Acetyl-CoA. Acetyl-CoA + Butanoyl-CoA <=> CoA + 3-Oxohexanoyl-CoA (R01177, EC 2.3.1.9). Catalysed by acetyl-CoA C-acetyltransferase: EGX58_03315, EGX58_06155.
* Acetoacetyl-CoA <=> Acetyl-CoA. 2 Acetyl-CoA <=> CoA + Acetoacetyl-CoA (R00238, EC 2.3.1.9). Catalysed by acetyl-CoA C-acetyltransferase: EGX58_03315, EGX58_06155.
* Hexadecanoic acid => Palmitoyl-CoA. ATP + Hexadecanoic acid + CoA <=> AMP + Palmitoyl-CoA + Diphosphate (R01280, EC 6.2.1.3). Catalysed by long-chain-fatty-acid---CoA ligase: EGX58_03320.
* Hexadecanoyl-[acp] => 3-Oxostearoyl-[acp]. Hexadecanoyl-[acp] + Malonyl-[acyl-carrier protein] <=> 3-Oxostearoyl-[acp] + Acyl-carrier protein + CO2 (R07762, EC 2.3.1.179). Catalysed by 3-oxoacyl-[acyl-carrier-protein] synthase II: fabF.
* 3-Oxostearoyl-[acp] => (3R)-3-Hydroxyoctadecanoyl-[acyl-carrier protein]. 3-Oxostearoyl-[acp] + NADPH + H+ <=> (3R)-3-Hydroxyoctadecanoyl-[acyl-carrier protein] + NADP+ (R07763, EC 1.1.1.100). Catalysed by 3-oxoacyl-[acyl-carrier protein] reductase: EGX58_00385, fabG, EGX58_05775.
* (3R)-3-Hydroxyoctadecanoyl-[acyl-carrier protein] => (2E)-Octadecenoyl-[acp]. (3R)-3-Hydroxyoctadecanoyl-[acyl-carrier protein] <=> (2E)-Octadecenoyl-[acp] + H2O (R07764, EC 2.3.1.-, 4.2.1.-). Catalysed by 3-hydroxyacyl-[acyl-carrier-protein] dehydratase: EGX58_08130.
* (2E)-Octadecenoyl-[acp] => Octadecanoyl-[acyl-carrier protein]. (2E)-Octadecenoyl-[acp] + NADH + H+ <=> Octadecanoyl-[acyl-carrier protein] + NAD+ (R07765, EC 1.3.1.9). Catalysed by enoyl-[acyl-carrier protein] reductase I: fabI.

Name of this pathway: Fatty acid metabolism - Staphylococcus hominis
KEGG pathway shom01212
Class: Pathway map

## Modules complete in this genome
* beta-Oxidation, acyl-CoA synthesis (M00086)
* Fatty acid biosynthesis, initiation (M00082)
* Fatty acid biosynthesis, elongation (M00083)
